# Biosynthesis of secondary metabolites - Pollicipes pollicipes (gooseneck barnacle) (part 1 of 2)
KEGG pathway ppoi01110
Organism: Pollicipes pollicipes (gooseneck barnacle) (Eukaryotes > Animals > other Arthropods > Crustaceans)
Projected from a reference pathway through KEGG orthologs, so not all of it need apply to this organism.
Class: Pathway map

[Heme biosynthesis, animals and fungi, glycine => heme (module M00868, complete in this genome)]
1) Glycine <=> 5-Aminolevulinate. Succinyl-CoA + Glycine <=> 5-Aminolevulinate + CoA + CO2 (R00830, EC 2.3.1.37). Catalysed by 5-aminolevulinate synthase: 119089634, 119090109, 119090422.
2) 5-Aminolevulinate <=> Porphobilinogen. 2 5-Aminolevulinate <=> Porphobilinogen + 2 H2O (R00036, EC 4.2.1.24). Catalysed by porphobilinogen synthase: 119099990, 119101447.
3) Porphobilinogen <=> Hydroxymethylbilane. 4 Porphobilinogen + H2O <=> Hydroxymethylbilane + 4 Ammonia (R00084, EC 2.5.1.61). Catalysed by hydroxymethylbilane synthase: Hmbs (119107160).
4) Hydroxymethylbilane <=> Uroporphyrinogen III. Hydroxymethylbilane <=> Uroporphyrinogen III + H2O (R03165, EC 4.2.1.75). Catalysed by uroporphyrinogen-III synthase: 119103442.
5) Uroporphyrinogen III <=> Coproporphyrinogen III. Uroporphyrinogen III <=> Coproporphyrinogen III + 4 CO2 (R03197, EC 4.1.1.37). Catalysed by uroporphyrinogen decarboxylase: Urod (119111756).
6) Coproporphyrinogen III <=> Protoporphyrinogen IX. Coproporphyrinogen III + Oxygen <=> Protoporphyrinogen IX + 2 CO2 + 2 H2O (R03220, EC 1.3.3.3). Catalysed by coproporphyrinogen III oxidase: Coprox (119112770).
7) Protoporphyrinogen IX <=> Protoporphyrin. Protoporphyrinogen IX + 3 Oxygen <=> Protoporphyrin + 3 Hydrogen peroxide (R03222, EC 1.3.3.4). Catalysed by protoporphyrinogen/coproporphyrinogen III oxidase: Ppox (119114706).
8) Protoporphyrin <=> Heme. Protoporphyrin + Fe2+ <=> Heme + 2 H+ (R00310, EC 4.98.1.1). Catalysed by protoporphyrin/coproporphyrin ferrochelatase: FeCH (119105743).

[C5 isoprenoid biosynthesis, mevalonate pathway (module M00095, complete in this genome)]
1) Acetyl-CoA <=> Acetoacetyl-CoA. 2 Acetyl-CoA <=> CoA + Acetoacetyl-CoA (R00238, EC 2.3.1.16, 2.3.1.9). Catalysed by acetyl-CoA C-acetyltransferase: Acat2 (119103267), 119103394, 119103395; acetyl-CoA acyltransferase 2: 119112694, 119112836; acetyl-CoA acyltransferase: 119090329, 119090425, 119114899.
2) Acetoacetyl-CoA + Acetyl-CoA <=> (S)-3-Hydroxy-3-methylglutaryl-CoA. (S)-3-Hydroxy-3-methylglutaryl-CoA + CoA <=> Acetyl-CoA + H2O + Acetoacetyl-CoA (R01978, EC 2.3.3.10). Catalysed by hydroxymethylglutaryl-CoA synthase: 119111346, 119112591, 119112628.
3) (S)-3-Hydroxy-3-methylglutaryl-CoA <=> (R)-Mevalonate. (R)-Mevalonate + CoA + 2 NADP+ <=> (S)-3-Hydroxy-3-methylglutaryl-CoA + 2 NADPH + 2 H+ (R02082, EC 1.1.1.34). Catalysed by hydroxymethylglutaryl-CoA reductase (NADPH): 119102464.
4) (R)-Mevalonate <=> (R)-5-Phosphomevalonate. ATP + (R)-Mevalonate <=> ADP + (R)-5-Phosphomevalonate (R02245, EC 2.7.1.36). Catalysed by mevalonate kinase: 119109697, Mvk (119110553).
5) (R)-5-Phosphomevalonate <=> (R)-5-Diphosphomevalonate. ATP + (R)-5-Phosphomevalonate <=> ADP + (R)-5-Diphosphomevalonate (R03245, EC 2.7.4.2). Catalysed by phosphomevalonate kinase: Pmvk (119103766).
6) (R)-5-Diphosphomevalonate <=> Isopentenyl diphosphate. ATP + (R)-5-Diphosphomevalonate <=> ADP + Orthophosphate + Isopentenyl diphosphate + CO2 (R01121, EC 4.1.1.33). Catalysed by diphosphomevalonate decarboxylase: Mvd (119096023).
7) Isopentenyl diphosphate <=> Dimethylallyl diphosphate (R01123, EC 5.3.3.2). Catalysed by isopentenyl-diphosphate Delta-isomerase: Idi (119113185).

[C10-C20 isoprenoid biosynthesis, non-plant eukaryotes (module M00367, complete in this genome)]
1) Dimethylallyl diphosphate + Isopentenyl diphosphate <=> Geranyl diphosphate. Dimethylallyl diphosphate + Isopentenyl diphosphate <=> Diphosphate + Geranyl diphosphate (R01658, EC 2.5.1.1). Catalysed by farnesyl diphosphate synthase: Fpps (119091295); geranylgeranyl diphosphate synthase, type III: 119104541, 119104823.
2) Geranyl diphosphate + Isopentenyl diphosphate <=> trans,trans-Farnesyl diphosphate. Geranyl diphosphate + Isopentenyl diphosphate <=> Diphosphate + trans,trans-Farnesyl diphosphate (R02003, EC 2.5.1.10). Catalysed by farnesyl diphosphate synthase: Fpps; geranylgeranyl diphosphate synthase, type III: 119104541, 119104823.
3) trans,trans-Farnesyl diphosphate + Isopentenyl diphosphate <=> Geranylgeranyl diphosphate. trans,trans-Farnesyl diphosphate + Isopentenyl diphosphate <=> Diphosphate + Geranylgeranyl diphosphate (R02061, EC 2.5.1.29). Catalysed by geranylgeranyl diphosphate synthase, type III: 119104541, 119104823.

[Photorespiration (module M00532, partly present)]
1) D-Ribulose 1,5-bisphosphate <=> 2-Phosphoglycolate + 3-Phospho-D-glycerate. Reaction R03140. No gene is listed for this step.
2) 2-Phosphoglycolate <=> Glycolate. 2-Phosphoglycolate + H2O <=> Glycolate + Orthophosphate (R01334, EC 3.1.3.18). Catalysed by phosphoglycolate phosphatase: 119091680, 119092026.
3) Glycolate + Oxygen <=> Glyoxylate + Hydrogen peroxide (R00475, EC 1.1.3.15). Catalysed by (S)-2-hydroxy-acid oxidase: 119109542, 119109543, 119109594, 119109595, 119109596, 119109886, 119110737.
4) Hydrogen peroxide <=> Oxygen. 2 Hydrogen peroxide <=> Oxygen + 2 H2O (R00009, EC 1.11.1.6). Catalysed by catalase: 119107066, 119107504.
5) From the product of step 3: Glyoxylate + L-Glutamate <=> 2-Oxoglutarate + Glycine. Glycine + 2-Oxoglutarate <=> Glyoxylate + L-Glutamate (R00372, EC 2.6.1.44). Catalysed by alanine-glyoxylate transaminase / (R)-3-amino-2-methylpropionate-pyruvate transaminase: 119099417; alanine-glyoxylate transaminase / serine-glyoxylate transaminase / serine-pyruvate transaminase: 119089539, 119114901.
  Alternative to step 5: Glyoxylate => Glycine. L-Alanine + Glyoxylate <=> Pyruvate + Glycine (R00369, EC 2.6.1.44). Catalysed by alanine-glyoxylate transaminase / (R)-3-amino-2-methylpropionate-pyruvate transaminase: 119099417; alanine-glyoxylate transaminase / serine-glyoxylate transaminase / serine-pyruvate transaminase: 119089539, 119114901.
6) Glycine <=> L-Serine. 5,10-Methylenetetrahydrofolate + Glycine + H2O <=> Tetrahydrofolate + L-Serine (R00945, EC 2.1.2.1). Catalysed by glycine hydroxymethyltransferase: 119095392, 119095400, 119102210, 119102641.
7) L-Serine + Glyoxylate <=> Hydroxypyruvate + Glycine (R00588, EC 2.6.1.45). Catalysed by alanine-glyoxylate transaminase / serine-glyoxylate transaminase / serine-pyruvate transaminase: 119089539, 119114901.
8) Hydroxypyruvate <=> D-Glycerate. D-Glycerate + NAD+ <=> Hydroxypyruvate + NADH + H+ (R01388, EC 1.1.1.81). Catalysed by glyoxylate/hydroxypyruvate reductase: 119104871. Alternatively: D-Glycerate + NADP+ <=> Hydroxypyruvate + NADPH + H+ (R01392, EC 1.1.1.79, 1.1.1.81). Catalysed by glyoxylate/hydroxypyruvate reductase: 119104871.
9) D-Glycerate <=> 3-Phospho-D-glycerate. Reaction R01514. No gene is listed for this step.
10) From the product of step 7: Glycine <=> Ammonia. Glycine + Tetrahydrofolate + NAD+ <=> 5,10-Methylenetetrahydrofolate + Ammonia + CO2 + NADH + H+ (R01221, EC 1.4.1.27). Catalysed by glycine cleavage system P protein (glycine dehydrogenase): 119112217; dihydrolipoyl dehydrogenase: 119089734; glycine cleavage system T protein (aminomethyltransferase): 119109116; glycine cleavage system H protein: 119089365, 119090504.

[Ornithine-ammonia cycle (module M00978, partly present)]
1) Ammonia <=> L-Glutamine. ATP + L-Glutamate + Ammonia <=> ADP + Orthophosphate + L-Glutamine (R00253, EC 6.3.1.2). Catalysed by glutamine synthetase: 119090968, 119093643, 119093765, 119099905, 119103285.
2) L-Glutamine <=> Carbamoyl phosphate. 2 ATP + L-Glutamine + HCO3- + H2O <=> 2 ADP + Orthophosphate + L-Glutamate + Carbamoyl phosphate (R00575, EC 6.3.5.5). Catalysed by carbamoyl-phosphate synthase / aspartate carbamoyltransferase / dihydroorotase: 119097924.
3) Carbamoyl phosphate <=> L-Citrulline. Carbamoyl phosphate + L-Ornithine <=> Orthophosphate + L-Citrulline (R01398, EC 2.1.3.3). Catalysed by ornithine carbamoyltransferase: 119109963.
4) L-Citrulline <=> N-(L-Arginino)succinate. ATP + L-Citrulline + L-Aspartate <=> AMP + Diphosphate + N-(L-Arginino)succinate (R01954, EC 6.3.4.5). Catalysed by argininosuccinate synthase: 119101379, 119101464.
5) N-(L-Arginino)succinate <=> L-Arginine. N-(L-Arginino)succinate <=> Fumarate + L-Arginine (R01086, EC 4.3.2.1). Catalysed by argininosuccinate lyase: 119114791.
6) L-Arginine <=> CO2 + Ammonia. Reaction R13308. No gene is listed for this step.

[Glyoxylate cycle (module M00012, partly present)]
1) Acetyl-CoA + Oxaloacetate <=> Citrate. Citrate + CoA <=> Acetyl-CoA + H2O + Oxaloacetate (R00351, EC 2.3.3.1). Catalysed by citrate synthase: 119105769, 119105829.
2) Citrate <=> cis-Aconitate. Citrate <=> cis-Aconitate + H2O (R01325, EC 4.2.1.3). Catalysed by aconitate hydratase: 119089370, 119111913, 119113732.
3) cis-Aconitate <=> Isocitrate. Isocitrate <=> cis-Aconitate + H2O (R01900, EC 4.2.1.3). Catalysed by aconitate hydratase: 119089370, 119111913, 119113732.
4) Isocitrate <=> Glyoxylate. Reaction R00479. No gene is listed for this step.
5) Acetyl-CoA + Glyoxylate => (S)-Malate. Reaction R00472 or R00473 then R10612. No gene is listed for this step.
6) (S)-Malate <=> Oxaloacetate. (S)-Malate + NAD+ <=> Oxaloacetate + NADH + H+ (R00342, EC 1.1.1.37). Catalysed by malate dehydrogenase: 119099970, 119100714, 119100716; malate dehydrogenase: Mdh2 (119110232).

[Further reactions]
  Delta7-Avenasterol <=> 5-Dehydroavenasterol. Delta7-Avenasterol + 2 Ferrocytochrome b5 + Oxygen + 2 H+ <=> 5-Dehydroavenasterol + 2 Ferricytochrome b5 + 2 H2O (R07486, EC 1.14.19.20). Catalysed by Delta7-sterol 5-desaturase: 119094858.
  5-Dehydroavenasterol <=> Isofucosterol (R07487, EC 1.3.1.21). Catalysed by 7-dehydrocholesterol reductase: 119093227, 119093228, 119093748.
  Isofucosterol <=> beta-Sitosterol. Isofucosterol + NADPH + H+ <=> beta-Sitosterol + NADP+ (R07488, EC 1.3.1.-). Catalysed by Delta24-sterol reductase: 119089646, 119089745, 119112376.
  Episterol <=> 5-Dehydroepisterol. Episterol + 2 Ferrocytochrome b5 + Oxygen + 2 H+ <=> 5-Dehydroepisterol + 2 Ferricytochrome b5 + 2 H2O (R07491, EC 1.14.19.20). Catalysed by Delta7-sterol 5-desaturase: 119094858.
  5-Dehydroepisterol <=> 24-Methylenecholesterol (R07492, EC 1.3.1.21). Catalysed by 7-dehydrocholesterol reductase: 119093227, 119093228, 119093748.
  24-Methylenecholesterol <=> Campesterol. 24-Methylenecholesterol + NADPH + H+ <=> Campesterol + NADP+ (R07493, EC 1.3.1.-). Catalysed by Delta24-sterol reductase: 119089646, 119089745, 119112376.
  4,4-Dimethyl-5alpha-cholesta-8,14,24-trien-3beta-ol <=> 14-Demethyllanosterol. 14-Demethyllanosterol + NADP+ <=> 4,4-Dimethyl-5alpha-cholesta-8,14,24-trien-3beta-ol + NADPH + H+ (R05639, EC 1.3.1.70). Catalysed by Delta14-sterol reductase (lamin-B receptor): 119093117, 119094370.
  OPC8-CoA <=> trans-2-Enoyl-OPC8-CoA. OPC8-CoA + FAD <=> trans-2-Enoyl-OPC8-CoA + FADH2 (R07888, EC 1.3.3.6). Catalysed by acyl-CoA oxidase: 119091994, ACOX1 (119103556), 119112728.
  OPC6-CoA <=> trans-2-Enoyl-OPC6-CoA. OPC6-CoA + FAD <=> trans-2-Enoyl-OPC6-CoA + FADH2 (R07892, EC 1.3.3.6). Catalysed by acyl-CoA oxidase: 119091994, ACOX1, 119112728.
  OPC4-CoA <=> trans-2-Enoyl-OPC4-CoA. OPC4-CoA + FAD <=> trans-2-Enoyl-OPC4-CoA + FADH2 (R07896, EC 1.3.3.6). Catalysed by acyl-CoA oxidase: 119091994, ACOX1, 119112728.
  4-Coumarate <=> p-Coumaroyl-CoA. ATP + 4-Coumarate + CoA <=> AMP + Diphosphate + p-Coumaroyl-CoA (R01616, EC 6.2.1.12). Catalysed by 4-coumarate--CoA ligase: 119103126.
  3-Methyl-2-oxobutanoic acid <=> L-Valine. L-Valine + 2-Oxoglutarate <=> 3-Methyl-2-oxobutanoic acid + L-Glutamate (R01214, EC 2.6.1.42). Catalysed by branched-chain amino acid aminotransferase: Bcat (119107417).
  (S)-3-Methyl-2-oxopentanoic acid <=> L-Isoleucine. L-Isoleucine + 2-Oxoglutarate <=> (S)-3-Methyl-2-oxopentanoic acid + L-Glutamate (R02199, EC 2.6.1.42). Catalysed by branched-chain amino acid aminotransferase: Bcat.
  L-Glutamate <=> L-Glutamyl-tRNA(Glu). tRNA(Glu) + L-Glutamate + ATP <=> L-Glutamyl-tRNA(Glu) + Diphosphate + AMP (R05578, EC 6.1.1.17). Catalysed by glutamyl-tRNA synthetase: 119096918, 119097564; bifunctional glutamyl/prolyl-tRNA synthetase: 119100287, 119100857.
  Riboflavin <=> FMN. ATP + Riboflavin <=> ADP + FMN (R00549, EC 2.7.1.26). Catalysed by riboflavin kinase: 119090453, 119106886.
  4-Hydroxybenzoate + all-trans-Polyprenyl diphosphate <=> 4-Hydroxy-3-polyprenylbenzoate. all-trans-Polyprenyl diphosphate + 4-Hydroxybenzoate <=> 4-Hydroxy-3-polyprenylbenzoate + Diphosphate (R05000, EC 2.5.1.39). Catalysed by 4-hydroxybenzoate polyprenyltransferase: 119108015, 119108019, 119108026.
  2-Methoxy-6-all-trans-polyprenyl-1,4-benzoquinol <=> 5-Methoxy-2-methyl-3-(all-trans-polyprenyl)benzene-1,4-diol. S-Adenosyl-L-methionine + 2-Methoxy-6-all-trans-polyprenyl-1,4-benzoquinol <=> S-Adenosyl-L-homocysteine + 5-Methoxy-2-methyl-3-(all-trans-polyprenyl)benzene-1,4-diol (R09737, EC 2.1.1.201). Catalysed by 2-methoxy-6-polyprenyl-1,4-benzoquinol methylase: 119109310, 119110603.
  D-Fructose 6-phosphate <=> D-Mannose 6-phosphate. D-Mannose 6-phosphate <=> D-Fructose 6-phosphate (R00772, EC 5.3.1.8). Catalysed by mannose-6-phosphate isomerase: 119109637, 119110410.
  D-Mannose 6-phosphate <=> D-Mannose 1-phosphate (R01818, EC 5.4.2.8). Catalysed by phosphomannomutase: Pmm2 (119113760).
  D-Mannose 1-phosphate <=> GDP-mannose. GTP + D-Mannose 1-phosphate <=> Diphosphate + GDP-mannose (R00885, EC 2.7.7.13). Catalysed by mannose-1-phosphate guanylyltransferase: Gmppb (119089558), Gmppa (119098585).
  L-Methionine <=> S-Adenosyl-L-methionine. Orthophosphate + Diphosphate + S-Adenosyl-L-methionine <=> ATP + L-Methionine + H2O (R00177, EC 2.5.1.6). Catalysed by S-adenosylmethionine synthetase: 119090713, 119091578, 119091579, 119091874, 119104579, 119104584, 119104631.
  Phosphoenolpyruvate <=> 3-Phosphonopyruvate (R00661, EC 5.4.2.9). Catalysed by phosphoenolpyruvate phosphomutase: 119098639.
  3-Phosphonopyruvate <=> Phosphonoacetaldehyde. 3-Phosphonopyruvate <=> Phosphonoacetaldehyde + CO2 (R04053, EC 4.1.1.82). Catalysed by phosphonopyruvate decarboxylase: 119111117, 119111763.
  L-Tryptophan <=> Tryptamine. L-Tryptophan <=> Tryptamine + CO2 (R00685, EC 4.1.1.105, 4.1.1.28). Catalysed by aromatic-L-amino-acid/L-tryptophan decarboxylase: 119102213, 119104015, 119108579.
  Amylose <=> Starch (R02110, EC 2.4.1.18). Catalysed by 1,4-alpha-glucan branching enzyme: 119109577, 119110307.
  L-Aspartate <=> beta-Alanine. L-Aspartate <=> beta-Alanine + CO2 (R00489, EC 4.1.1.11, 4.1.1.15). Catalysed by glutamate decarboxylase: Gad1 (119110238); sulfinoalanine decarboxylase / aspartate 1-decarboxylase: 119093380, 119100639.
  Phenylpyruvate <=> L-Phenylalanine. L-Phenylalanine + 2-Oxoglutarate <=> Phenylpyruvate + L-Glutamate (R00694, EC 2.6.1.1, 2.6.1.5). Catalysed by tyrosine aminotransferase: Tat (119106252); aspartate aminotransferase, cytoplasmic: 119089504, 119089506; aspartate aminotransferase, mitochondrial: 119093709.
  24-Methylenecholesterol <=> 24-epi-Campesterol. 24-Methylenecholesterol + NADPH + H+ <=> 24-epi-Campesterol + NADP+ (R11096, EC 1.3.1.-). Catalysed by Delta24-sterol reductase: 119089646, 119089745, 119112376.
  trans,trans-Farnesyl diphosphate <=> ditrans,polycis-Polyprenyl diphosphate. trans,trans-Farnesyl diphosphate + n Isopentenyl diphosphate <=> ditrans,polycis-Polyprenyl diphosphate + n Diphosphate (R05556, EC 2.5.1.87). Catalysed by ditrans,polycis-polyprenyl diphosphate synthase: 119095759, 119095763; dehydrodolichyl diphosphate syntase complex subunit NUS1: 119101035.
  trans,trans-Farnesyl diphosphate <=> all-trans-Decaprenyl diphosphate. trans,trans-Farnesyl diphosphate + 7 Isopentenyl diphosphate <=> all-trans-Decaprenyl diphosphate + 7 Diphosphate (R09249, EC 2.5.1.91). Catalysed by decaprenyl-diphosphate synthase subunit 1: 119098093, 119098601; decaprenyl-diphosphate synthase subunit 2: Pdss2 (119103460).
  trans,trans-Farnesyl diphosphate <=> S-Farnesyl protein. trans,trans-Farnesyl diphosphate + Protein-cysteine <=> S-Farnesyl protein + Diphosphate (R09844, EC 2.5.1.58). Catalysed by protein farnesyltransferase subunit beta: 119093331, 119094315; protein farnesyltransferase/geranylgeranyltransferase type-1 subunit alpha: 119089545, 119090182.
  S-Farnesyl protein <=> Protein C-terminal S-farnesyl-L-cysteine. S-Farnesyl protein + H2O <=> Protein C-terminal S-farnesyl-L-cysteine + Peptide (R09845, EC 3.4.24.84). Catalysed by STE24 endopeptidase: 119103630; intramembrane prenyl-peptidase: Sras (119109576).
  Protein C-terminal S-farnesyl-L-cysteine <=> Protein C-terminal S-farnesyl-L-cysteine methyl ester. S-Adenosyl-L-methionine + Protein C-terminal S-farnesyl-L-cysteine <=> S-Adenosyl-L-homocysteine + Protein C-terminal S-farnesyl-L-cysteine methyl ester (R04496, EC 2.1.1.100). Catalysed by protein-S-isoprenylcysteine O-methyltransferase: 119096734, 119096988.
  Farnesylcysteine <=> 2-trans,6-trans-Farnesal. Farnesylcysteine + Oxygen + H2O <=> 2-trans,6-trans-Farnesal + L-Cysteine + Hydrogen peroxide (R09562, EC 1.8.3.5, 1.8.3.6). Catalysed by prenylcysteine oxidase / farnesylcysteine lyase: 119095101, 119095948.
  Zymosterol <=> 5alpha-Cholest-8-en-3beta-ol. Zymosterol + NADPH + H+ <=> 5alpha-Cholest-8-en-3beta-ol + NADP+ (R07498, EC 1.3.1.72). Catalysed by Delta24-sterol reductase: 119089646, 119089745, 119112376.
  Acyl-carrier protein + Malonyl-CoA <=> Malonyl-[acyl-carrier protein]. Malonyl-CoA + Acyl-carrier protein <=> CoA + Malonyl-[acyl-carrier protein] (R01626, EC 2.3.1.39). Catalysed by [acyl-carrier-protein] S-malonyltransferase: beg (119113532).
  Acetyl-CoA + Oxaloacetate <=> Citrate. ATP + Citrate + CoA <=> ADP + Orthophosphate + Acetyl-CoA + Oxaloacetate (R00352, EC 2.3.3.8). Catalysed by ATP citrate (pro-S)-lyase: ATPCL (119096431).
  Acetyl-CoA <=> Malonyl-CoA. ATP + Acetyl-CoA + HCO3- <=> ADP + Orthophosphate + Malonyl-CoA (R00742, EC 6.4.1.2). Catalysed by acetyl-CoA carboxylase / biotin carboxylase 1: ACC (119107492).
  Acetaldehyde <=> Acetate. Acetaldehyde + NAD+ + H2O <=> Acetate + NADH + H+ (R00710, EC 1.2.1.3). Catalysed by aldehyde dehydrogenase (NAD+): 119091713, 119113687, 119113735; aldehyde dehydrogenase family 9 member A1: 119110450, 119110456; aldehyde dehydrogenase family 7 member A1: Aldh7A1 (119109448).
  Acetate <=> Acetyl-CoA. ATP + Acetate + CoA <=> AMP + Diphosphate + Acetyl-CoA (R00235, EC 6.2.1.1). Catalysed by acetyl-CoA synthetase: 119099256, 119103660, 119103671, 119105811.
  Propanoyl-CoA + Acetyl-CoA <=> 2-Methylacetoacetyl-CoA. Propanoyl-CoA + Acetyl-CoA <=> CoA + 2-Methylacetoacetyl-CoA (R00927, EC 2.3.1.16). Catalysed by acetyl-CoA acyltransferase 2: 119112694, 119112836; acetyl-CoA acyltransferase: 119090329, 119090425, 119114899.
  trans-Cinnamate <=> Cinnamoyl-CoA. ATP + trans-Cinnamate + CoA <=> AMP + Diphosphate + Cinnamoyl-CoA (R02255, EC 6.2.1.12). Catalysed by 4-coumarate--CoA ligase: 119103126.
  Acetaldehyde <=> Acetate. Acetaldehyde + NADP+ + H2O <=> Acetate + NADPH + H+ (R00711, EC 1.2.1.5). Catalysed by aldehyde dehydrogenase (NAD(P)+): 119090350, 119090352, 119111757.
  Very-long-chain acyl-CoA + Malonyl-CoA <=> Very-long-chain 3-oxoacyl-CoA. Very-long-chain acyl-CoA + Malonyl-CoA <=> Very-long-chain 3-oxoacyl-CoA + CO2 + CoA (R10825, EC 2.3.1.199). Catalysed by elongation of very long chain fatty acids protein 6: 119091809, 119094774, 119104219; elongation of very long chain fatty acids protein 4: 119091644, 119092004, 119094982, 119094983, 119094984, 119094986, 119094987, 119095026, 119095034.
  Malonyl-CoA <=> Dodecanoyl-[acyl-carrier protein]. Malonyl-CoA + Acetyl-CoA <=> Dodecanoyl-[acyl-carrier protein] (R11671). Catalysed by [acyl-carrier-protein] S-malonyltransferase: beg.
  4-Hydroxybenzoate + all-trans-Nonaprenyl diphosphate <=> 3-Nonaprenyl-4-hydroxybenzoate. all-trans-Nonaprenyl diphosphate + 4-Hydroxybenzoate <=> Diphosphate + 3-Nonaprenyl-4-hydroxybenzoate (R07273, EC 2.5.1.39). Catalysed by 4-hydroxybenzoate polyprenyltransferase: 119108015, 119108019, 119108026.
  L-Aspartate <=> Oxaloacetate. L-Aspartate + 2-Oxoglutarate <=> Oxaloacetate + L-Glutamate (R00355, EC 2.6.1.1). Catalysed by aspartate aminotransferase, cytoplasmic: 119089504, 119089506; aspartate aminotransferase, mitochondrial: 119093709.
  Pyruvate <=> Phosphoenolpyruvate. ATP + Pyruvate <=> ADP + Phosphoenolpyruvate (R00200, EC 2.7.1.40). Catalysed by pyruvate kinase: 119096102, 119096103, 119113672, 119113674.
  Pyruvate <=> Acetyl-CoA. Pyruvate + CoA + NAD+ <=> Acetyl-CoA + CO2 + NADH + H+ (R00209, EC 1.2.1.104). Catalysed by pyruvate dehydrogenase E1 component subunit alpha: 119103526, 119107366; pyruvate dehydrogenase E1 component subunit beta: 119110877, 119110883; dihydrolipoyl dehydrogenase: 119089734; pyruvate dehydrogenase E2 component (dihydrolipoyllysine-residue acetyltransferase): muc (119091854).
  Oxaloacetate <=> Phosphoenolpyruvate. GTP + Oxaloacetate <=> GDP + Phosphoenolpyruvate + CO2 (R00431, EC 4.1.1.32). Catalysed by phosphoenolpyruvate carboxykinase (GTP): 119090891, 119099761, 119101136.
  Oxaloacetate <=> Phosphoenolpyruvate. ITP + Oxaloacetate <=> IDP + Phosphoenolpyruvate + CO2 (R00726, EC 4.1.1.32). Catalysed by phosphoenolpyruvate carboxykinase (GTP): 119090891, 119099761, 119101136.
  Caffeate <=> Caffeoyl-CoA. ATP + Caffeate + CoA <=> AMP + Diphosphate + Caffeoyl-CoA (R01943, EC 6.2.1.12). Catalysed by 4-coumarate--CoA ligase: 119103126.
  Ferulate <=> Feruloyl-CoA. ATP + Ferulate + CoA <=> AMP + Diphosphate + Feruloyl-CoA (R02194, EC 6.2.1.12). Catalysed by 4-coumarate--CoA ligase: 119103126.
  Sinapyl alcohol <=> Syringyl lignin (R03919, EC 1.11.1.7). Catalysed by peroxiredoxin 6: 119099960, 119103500.
  Sinapate <=> Sinapoyl-CoA. ATP + Sinapate + CoA <=> AMP + Diphosphate + Sinapoyl-CoA (R02221, EC 6.2.1.12). Catalysed by 4-coumarate--CoA ligase: 119103126.
  5-Hydroxyferulic acid <=> 5-Hydroxyferuloyl-CoA. 5-Hydroxyferulic acid + CoA + ATP <=> 5-Hydroxyferuloyl-CoA + AMP + Diphosphate (R06583, EC 6.2.1.12). Catalysed by 4-coumarate--CoA ligase: 119103126.
  3,4-Dihydroxy-L-phenylalanine <=> Dopamine. 3,4-Dihydroxy-L-phenylalanine <=> Dopamine + CO2 (R02080, EC 4.1.1.28). Catalysed by aromatic-L-amino-acid/L-tryptophan decarboxylase: 119102213, 119104015, 119108579.
  Dopamine <=> 3,4-Dihydroxyphenylacetaldehyde. Dopamine + H2O + Oxygen <=> 3,4-Dihydroxyphenylacetaldehyde + Ammonia + Hydrogen peroxide (R04300, EC 1.4.3.4). Catalysed by monoamine oxidase: 119113511, 119113951.
  L-Tyrosine <=> 3-(4-Hydroxyphenyl)pyruvate. L-Tyrosine + 2-Oxoglutarate <=> 3-(4-Hydroxyphenyl)pyruvate + L-Glutamate (R00734, EC 2.6.1.1, 2.6.1.5). Catalysed by tyrosine aminotransferase: Tat; aspartate aminotransferase, cytoplasmic: 119089504, 119089506; aspartate aminotransferase, mitochondrial: 119093709.
  L-Tyrosine <=> Tyramine. L-Tyrosine <=> Tyramine + CO2 (R00736, EC 4.1.1.28). Catalysed by aromatic-L-amino-acid/L-tryptophan decarboxylase: 119102213, 119104015, 119108579.
  L-Tyrosine <=> 3,4-Dihydroxy-L-phenylalanine. L-Tyrosine + Tetrahydrobiopterin + Oxygen <=> 3,4-Dihydroxy-L-phenylalanine + 4a-Hydroxytetrahydrobiopterin (R07212, EC 1.14.16.2). Catalysed by tyrosine 3-monooxygenase: ple (119091559).
  Coniferyl alcohol <=> Guaiacyl lignin (R02596, EC 1.11.1.7). Catalysed by peroxiredoxin 6: 119099960, 119103500.
  4-Coumaryl alcohol <=> p-Hydroxyphenyl lignin (R04007, EC 1.11.1.7). Catalysed by peroxiredoxin 6: 119099960, 119103500.
  Dimethylallyl diphosphate <=> tRNA containing 6-isopentenyladenosine. Dimethylallyl diphosphate + tRNA adenine <=> Diphosphate + tRNA containing 6-isopentenyladenosine (R01122, EC 2.5.1.75). Catalysed by tRNA dimethylallyltransferase: 119098861.
  L-Histidine <=> Histamine. L-Histidine <=> Histamine + CO2 (R01167, EC 4.1.1.22). Catalysed by histidine decarboxylase: 119089735, 119090419, 119114033, 119114035.
  L-Glutamate <=> 2-Oxoglutarate. 2 L-Glutamate + NAD+ <=> L-Glutamine + 2-Oxoglutarate + NADH + H+ (R00093, EC 1.4.1.14). Catalysed by glutamate synthase (NADH): 119102368, 119102488.
  2-Oxoglutarate <=> Succinyl-CoA. 2-Oxoglutarate + CoA + NAD+ <=> Succinyl-CoA + CO2 + NADH + H+ (R08549, EC 1.2.1.105). Catalysed by 2-oxoglutarate dehydrogenase E1 component: 119103343, 119104453; dihydrolipoyl dehydrogenase: 119089734; 2-oxoglutarate dehydrogenase E2 component (dihydrolipoamide succinyltransferase): 119093247, 119110180.
  L-Glutamate <=> L-Glutamyl 5-phosphate. ATP + L-Glutamate <=> ADP + L-Glutamyl 5-phosphate (R00239, EC 2.7.2.11). Catalysed by delta-1-pyrroline-5-carboxylate synthetase: 119111799, 119112808.
  Uroporphyrinogen I <=> Coproporphyrinogen I. Uroporphyrinogen I <=> Coproporphyrinogen I + 4 CO2 (R04972, EC 4.1.1.37). Catalysed by uroporphyrinogen decarboxylase: Urod.
  Coproporphyrinogen III <=> Coproporphyrin III. Coproporphyrinogen III + 3 Oxygen <=> Coproporphyrin III + 3 Hydrogen peroxide (R04178, EC 1.3.3.15). Catalysed by protoporphyrinogen/coproporphyrinogen III oxidase: Ppox.
  Heme <=> Biliverdin. Heme + 3 [Reduced NADPH---hemoprotein reductase] + 3 Oxygen <=> Biliverdin + CO + Fe2+ + 3 [Oxidized NADPH---hemoprotein reductase] + 3 H2O (R00311, EC 1.14.14.18). Catalysed by heme oxygenase 2: Ho (119092280).
  Heme <=> Heme O. Heme + H2O + trans,trans-Farnesyl diphosphate <=> Heme O + Diphosphate (R07411, EC 2.5.1.141). Catalysed by heme o synthase: 119095248, 119095249, 119095549.
  Heme O <=> Heme A. Heme O + H2O + 2 Acceptor <=> Heme A + 2 Reduced acceptor (R07412, EC 1.17.99.9). Catalysed by heme a synthase: 119089317, 119090091.
  3-Phospho-D-glycerate <=> 3-Phospho-D-glyceroyl phosphate. ATP + 3-Phospho-D-glycerate <=> ADP + 3-Phospho-D-glyceroyl phosphate (R01512, EC 2.7.2.3). Catalysed by phosphoglycerate kinase: 119091387, 119108485.
  3-Phospho-D-glycerate <=> 3-Phosphonooxypyruvate. 3-Phospho-D-glycerate + NAD+ <=> 3-Phosphonooxypyruvate + NADH + H+ (R01513, EC 1.1.1.95). Catalysed by D-3-phosphoglycerate dehydrogenase / 2-oxoglutarate reductase: 119096376.
  L-Serine <=> Pyruvate. L-Serine <=> Pyruvate + Ammonia (R00220, EC 4.3.1.17, 4.3.1.19). Catalysed by threonine dehydratase: 119102533, 119103290; L-serine/L-threonine ammonia-lyase: 119111384, 119111389.
  L-Serine <=> O-Phospho-L-serine. O-Phospho-L-serine + H2O <=> L-Serine + Orthophosphate (R00582, EC 3.1.3.3). Catalysed by phosphoserine phosphatase: 119110305, 119110311.
  O-Phospho-L-serine <=> 3-Phosphonooxypyruvate. O-Phospho-L-serine + 2-Oxoglutarate <=> 3-Phosphonooxypyruvate + L-Glutamate (R04173, EC 2.6.1.52). Catalysed by phosphoserine aminotransferase: 119112258.
  L-Serine <=> L-Cysteine. L-Serine + Hydrogen sulfide <=> L-Cysteine + H2O (R00891, EC 4.2.1.22). Catalysed by cystathionine beta-synthase: 119094271, 119104924.
  L-Serine <=> L-Cystathionine. L-Serine + L-Homocysteine <=> L-Cystathionine + H2O (R01290, EC 4.2.1.22). Catalysed by cystathionine beta-synthase: 119094271, 119104924.
  L-Cystathionine <=> L-Cysteine. L-Cystathionine + H2O <=> L-Cysteine + Ammonia + 2-Oxobutanoate (R01001, EC 4.4.1.1). Catalysed by cystathionine gamma-lyase: 119096316, 119097133, 119097186, Cth (119107061).
  L-Cystathionine <=> L-Homocysteine. L-Cystathionine + H2O <=> L-Homocysteine + Ammonia + Pyruvate (R01286, EC 4.4.1.13). Catalysed by kynurenine---oxoglutarate transaminase / cysteine-S-conjugate beta-lyase / glutamine---phenylpyruvate transaminase: 119099979, 119101247.
  2-Oxo-5-methylthiopentanoic acid <=> Homomethionine. 2-Oxo-5-methylthiopentanoic acid + L-Amino acid <=> Homomethionine + 2-Oxo acid (R08622, EC 2.6.1.-). Catalysed by branched-chain amino acid aminotransferase: Bcat.
  L-Homocysteine <=> L-Methionine. Betaine + L-Homocysteine <=> N,N-Dimethylglycine + L-Methionine (R02821, EC 2.1.1.5). Catalysed by betaine-homocysteine S-methyltransferase: 119090929, 119094136, 119096867.
  L-Homocysteine <=> L-Methionine. S-Methyl-L-methionine + L-Homocysteine <=> 2 L-Methionine (R11063, EC 2.1.1.10). Catalysed by homocysteine S-methyltransferase: 119090629.
  D-Glycerate <=> 2-Phospho-D-glycerate. D-Glycerate + ATP <=> 2-Phospho-D-glycerate + ADP (R08572, EC 2.7.1.165). Catalysed by glycerate 2-kinase: 119106037.
  2-Phospho-D-glycerate <=> Phosphoenolpyruvate. 2-Phospho-D-glycerate <=> Phosphoenolpyruvate + H2O (R00658, EC 4.2.1.11). Catalysed by enolase 1/2/3: 119110686, 119110726.
  2-Phospho-D-glycerate <=> 3-Phospho-D-glycerate (R01518, EC 5.4.2.11). Catalysed by 2,3-bisphosphoglycerate-dependent phosphoglycerate mutase: 119089622.
  Ammonia <=> L-Glutamine. L-Glutamine + H2O <=> L-Glutamate + Ammonia (R00256, EC 3.5.1.2, 6.3.5.5). Catalysed by glutaminase: 119089582, 119091075, 119092535, 119099899, 119100060, 119104252, 119104379; carbamoyl-phosphate synthase / aspartate carbamoyltransferase / dihydroorotase: 119097924.
  L-Proline <=> (S)-1-Pyrroline-5-carboxylate. L-Proline + NAD+ <=> (S)-1-Pyrroline-5-carboxylate + NADH + H+ (R01248, EC 1.5.1.2). Catalysed by pyrroline-5-carboxylate reductase: 119091789, 119091808, 119095515, 119101435, 119108091, 119110360.
  L-Proline <=> (S)-1-Pyrroline-5-carboxylate. L-Proline + NADP+ <=> (S)-1-Pyrroline-5-carboxylate + NADPH + H+ (R01251, EC 1.5.1.2). Catalysed by pyrroline-5-carboxylate reductase: 119091789, 119091808, 119095515, 119101435, 119108091, 119110360.
  L-Proline <=> (S)-1-Pyrroline-5-carboxylate. L-Proline + Quinone <=> (S)-1-Pyrroline-5-carboxylate + Hydroquinone (R01253, EC 1.5.5.2). Catalysed by proline dehydrogenase: slgA (119112059).
  ATP + Glycerol <=> ADP + sn-Glycerol 3-phosphate (R00847, EC 2.7.1.30). Catalysed by glycerol kinase: mri (119092574), 119093208, 119093325, 119093326.
  ADP <=> ATP. ATP + H2O <=> ADP + Orthophosphate (R00086, EC 3.6.1.15). Catalysed by nucleoside-triphosphatase: 119113548, 119114258.
  ATP + 1-Acylglycerol <=> ADP + 1-Acyl-sn-glycerol 3-phosphate (R02757, EC 2.7.1.94). Catalysed by acylglycerol kinase: Mulk (119092671).
  Links Glycerol and D-Glyceraldehyde. Glycerol + NAD+ <=> D-Glyceraldehyde + NADH + H+ (R01036, EC 1.1.1.21). Catalysed by aldehyde reductase: 119092944, 119092945, 119092948, 119109419.
  Links D-Glyceraldehyde and D-Glycerate. D-Glyceraldehyde + NAD+ + H2O <=> D-Glycerate + NADH + H+ (R01752, EC 1.2.1.3). Catalysed by aldehyde dehydrogenase (NAD+): 119091713, 119113687, 119113735; aldehyde dehydrogenase family 9 member A1: 119110450, 119110456; aldehyde dehydrogenase family 7 member A1: Aldh7A1.
  Links Triacylglycerol and 1,2-Diacyl-sn-glycerol. Triacylglycerol + H2O <=> 1,2-Diacyl-sn-glycerol + Fatty acid (R02250, EC 3.1.1.3). Catalysed by pancreatic triacylglycerol lipase: 119098955, 119101401, 119114150.
  1,2-Diacyl-sn-glycerol <=> Phosphatidate. Phosphatidate + H2O <=> 1,2-Diacyl-sn-glycerol + Orthophosphate (R02239, EC 3.1.3.4). Catalysed by phospholipid phosphatase: 119090169, 119091459, 119091752; phosphatidate phosphatase LPIN: Lpin (119101423); diacylglycerol diphosphate phosphatase / phosphatidate phosphatase: 119096926, 119098034.
  Phosphatidylserine <=> Phosphatidylethanolamine. Phosphatidylserine <=> Phosphatidylethanolamine + CO2 (R02055, EC 4.1.1.65). Catalysed by phosphatidylserine decarboxylase: 119112485, 119112837.
  Phosphatidylethanolamine <=> Phosphatidate. Phosphatidylethanolamine + H2O <=> Ethanolamine + Phosphatidate (R02051, EC 3.1.4.4). Catalysed by phospholipase D1/2: 119107080, 119107176, 119108253; phospholipase D3/4: 119092110, 119094614, 119094615.
  Phosphatidate <=> CDP-diacylglycerol. CTP + Phosphatidate <=> Diphosphate + CDP-diacylglycerol (R01799, EC 2.7.7.41). Catalysed by phosphatidate cytidylyltransferase: Cds (119090905).
  Phosphatidylcholine <=> Phosphatidate. Phosphatidylcholine + H2O <=> Phosphatidate + Choline (R01310, EC 3.1.4.4). Catalysed by phospholipase D1/2: 119107080, 119107176, 119108253; phospholipase D3/4: 119092110, 119094614, 119094615.
